One subsystem of AGORA2 Escherichia coli KTE147, a genome-scale metabolic model of Escherichia coli KTE147, version 2.01: 20 reactions and 24 genes.

reaction | equation | compartment | EC | gene rule | PMID
Lysine biosynthesis AAA pathway 2/AcetylCoA to Lysine | N2-Acetyl-L-aminoadipyl-delta-phosphate + Nicotinamide adenine dinucleotide phosphate - reduced → N2-Acetyl-L-aminoadipate semialdehyde + Nicotinamide adenine dinucleotide phosphate + hydrogenphosphate | cytosol | - | A313_RS12130 or WP_001289165.1 or WP_000799962.1 | -
N2-(D-1-carboxylethyl)-L-lysine:NADP+ oxidoreductase (L-lysine-forming) | Water + Lysopine + Nicotinamide adenine dinucleotide phosphate ⇌ proton + L-lysine + Nicotinamide adenine dinucleotide phosphate - reduced + Pyruvate | cytosol | - | A313_RS05145 or WP_001304841.1 | -
Lysine 2,3-aminomutase (EC 5.4.3.2) | L-lysine ⇌ (3S)-3,6-Diaminohexanoate | cytosol | 5.4.3.2 | A313_RS08510 | -
lysine decarboxylase | proton + L-lysine → 1,5-Diaminopentane + Carbon dioxide | cytosol | 4.1.1.18 | (WP_001604835.1 or WP_000978644.1) or A313_RS08585 or A313_RS06130 | -
Cadaverine aminotranferase | 1,5-Diaminopentane + 2-Oxoglutarate → L-glutamate + Water + proton + Piperideine | cytosol | - | - | -
5-aminopentanoate:2-oxoglutarate aminotransferase | 5-Aminopentanoate + 2-Oxoglutarate ⇌ L-glutamate + 5-Oxopentanoate | cytosol | 2.6.1.48 | - | -
succinyldiaminopimelate transaminase | 2-Oxoglutarate + N-Succinyl-LL-2,6-diaminoheptanedioate ⇌ L-glutamate + N-Succinyl-2-L-amino-6-oxoheptanedioate | cytosol | 2.6.1.17 | 1182726.3.2166_8.peg | -
glutarate-semialdehyde:NAD+ oxidoreductase | Water + Nicotinamide adenine dinucleotide + 5-Oxopentanoate ⇌ Glutarate + 2 proton + Nicotinamide adenine dinucleotide - reduced | cytosol | 1.2.1.20 | - | -
glutaryl-CoA synthetase | ATP + Coenzyme A + Glutarate → ADP + glutaryl-CoA(5-) + hydrogenphosphate | cytosol | 6.2.1.6 | - | -
Piperideine dehydrogenase | 2 Water + Nicotinamide adenine dinucleotide + Piperideine → 5-Aminopentanoate + proton + Nicotinamide adenine dinucleotide - reduced | cytosol | 1.5.1 | - | -
Lysine racemase | L-lysine ⇌ D-lysine | cytosol | - | A313_RS10000 or A313_RS17320 | -
4-hydroxy-tetrahydrodipicolinate synthase | L-Aspartate 4-semialdehyde + Pyruvate ⇌ 4-hydroxy-tetrahydrodipicolinate + Water + proton | cytosol | - | 1182726.3.1271.peg or 1182726.3.3032.peg | -
4-hydroxy-tetrahydrodipicolinate reductase | 4-hydroxy-tetrahydrodipicolinate + proton + Nicotinamide adenine dinucleotide - reduced ⇌ Water + Nicotinamide adenine dinucleotide + 2,3,4,5-Tetrahydrodipicolinate | cytosol | - | 1182726.3.3350.peg | -
tetrahydrodipicolinate succinylase | Water + Succinyl-CoA + 2,3,4,5-Tetrahydrodipicolinate → Coenzyme A + N-Succinyl-2-L-amino-6-oxoheptanedioate | cytosol | 2.3.1.117 | 1182726.3.3493.peg | -
N-acetyl-L,L-diaminopimelate deacetylase | Water + N6-Acetyl-LL-2,6-diaminoheptanedioate ⇌ LL-2,6-Diaminoheptanedioate + Acetate | cytosol | 3.5.1.47 | 1182726.3.2644_17.peg | -
diaminopimelate epimerase | LL-2,6-Diaminoheptanedioate ⇌ meso-2,6-Diaminoheptanedioate | cytosol | 5.1.1.7 | A313_RS10185 or WP_001160658.1 | -
diaminopimelate decarboxylase | meso-2,6-Diaminoheptanedioate + proton → Carbon dioxide + L-lysine | cytosol | 4.1.1.20 | 1182726.3.2660_22.peg or 1182726.3.969_21.peg | -
HMR 6975 | S-Adenosyl-L-methionine + Peptidyl-L-lysine → Protein N6-Methyl-L-Lysine + S-Adenosyl-L-homocysteine | cytosol | 2.1.1.43 | A313_RS17865 | -
S-Adenosyl-L-Methionine:Cytochrome-C-L-Lysine N6-Methyltransferase | Protein N6-Methyl-L-Lysine + S-Adenosyl-L-methionine → Protein N6,N6-dimethyl-L-lysine + S-Adenosyl-L-homocysteine | cytosol | 2.1.1.43 | A313_RS17865 | -
succinyl-diaminopimelate desuccinylase | Water + N-Succinyl-LL-2,6-diaminoheptanedioate → LL-2,6-Diaminoheptanedioate + Succinate | cytosol | 3.5.1.18 | 1182726.3.1264.peg | -

Genes: 1182726.3.3350.peg, 1182726.3.1271.peg, 1182726.3.3032.peg, A313_RS12130, WP_001289165.1, WP_000799962.1, A313_RS05145, WP_001304841.1, 1182726.3.2644_17.peg, 1182726.3.2660_22.peg, 1182726.3.969_21.peg, A313_RS10185, WP_001160658.1, A313_RS17865, A313_RS08510, WP_001604835.1, WP_000978644.1, A313_RS08585, A313_RS06130, A313_RS10000, A313_RS17320, 1182726.3.1264.peg, 1182726.3.2166_8.peg, 1182726.3.3493.peg

Subsystem: Lysine metabolism